Pathway: Biosynthesis of secondary metabolites - Corynebacterium pseudotuberculosis 48252 (part 1 of 2)
KEGG pathway cpse01110
Organism: Corynebacterium pseudotuberculosis 48252 (Prokaryotes > Bacteria > Actinomycetota > Corynebacterium)
Projected from a reference pathway through KEGG orthologs, so not all of it need apply to this organism.
Class: Pathway map

Valine/isoleucine biosynthesis, pyruvate => valine / 2-oxobutanoate => isoleucine (module M00019, complete in this genome):
1. Pyruvate <=> (S)-2-Acetolactate. (S)-2-Acetolactate + CO2 <=> 2 Pyruvate (R00226, EC 2.2.1.6). Catalysed by acetolactate synthase I/II/III large subunit: CPTA_01452; acetolactate synthase I/III small subunit: CPTA_01454.
2. (S)-2-Acetolactate <=> 3-Hydroxy-3-methyl-2-oxobutanoic acid (R05071, EC 1.1.1.86). Catalysed by ketol-acid reductoisomerase: CPTA_01455.
3. 3-Hydroxy-3-methyl-2-oxobutanoic acid <=> (R)-2,3-Dihydroxy-3-methylbutanoate. (R)-2,3-Dihydroxy-3-methylbutanoate + NADP+ <=> 3-Hydroxy-3-methyl-2-oxobutanoic acid + NADPH + H+ (R04440, EC 1.1.1.86). Catalysed by ketol-acid reductoisomerase: CPTA_01455.
* Alternative to steps 2-3: (S)-2-Acetolactate => (R)-2,3-Dihydroxy-3-methylbutanoate. (R)-2,3-Dihydroxy-3-methylbutanoate + NADP+ <=> (S)-2-Acetolactate + NADPH + H+ (R04439, EC 1.1.1.86). Catalysed by ketol-acid reductoisomerase: CPTA_01455.
4. (R)-2,3-Dihydroxy-3-methylbutanoate <=> 3-Methyl-2-oxobutanoic acid. (R)-2,3-Dihydroxy-3-methylbutanoate <=> 3-Methyl-2-oxobutanoic acid + H2O (R04441, EC 4.2.1.9). Catalysed by dihydroxy-acid dehydratase: CPTA_01448.
5. 3-Methyl-2-oxobutanoic acid <=> L-Valine. L-Valine + 2-Oxoglutarate <=> 3-Methyl-2-oxobutanoic acid + L-Glutamate (R01214, EC 2.6.1.42). Catalysed by branched-chain amino acid aminotransferase: CPTA_02019.
6. New starting compound: 2-Oxobutanoate <=> (S)-2-Aceto-2-hydroxybutanoate. Pyruvate + 2-Oxobutanoate <=> (S)-2-Aceto-2-hydroxybutanoate + CO2 (R08648, EC 2.2.1.6). Catalysed by acetolactate synthase I/II/III large subunit: CPTA_01452; acetolactate synthase I/III small subunit: CPTA_01454.
7. (S)-2-Aceto-2-hydroxybutanoate <=> (R)-3-Hydroxy-3-methyl-2-oxopentanoate (R05069, EC 1.1.1.86). Catalysed by ketol-acid reductoisomerase: CPTA_01455.
8. (R)-3-Hydroxy-3-methyl-2-oxopentanoate <=> (R)-2,3-Dihydroxy-3-methylpentanoate. (R)-2,3-Dihydroxy-3-methylpentanoate + NADP+ <=> (R)-3-Hydroxy-3-methyl-2-oxopentanoate + NADPH + H+ (R05068, EC 1.1.1.86). Catalysed by ketol-acid reductoisomerase: CPTA_01455.
9. (R)-2,3-Dihydroxy-3-methylpentanoate <=> (S)-3-Methyl-2-oxopentanoic acid. (R)-2,3-Dihydroxy-3-methylpentanoate <=> (S)-3-Methyl-2-oxopentanoic acid + H2O (R05070, EC 4.2.1.9). Catalysed by dihydroxy-acid dehydratase: CPTA_01448.
10. (S)-3-Methyl-2-oxopentanoic acid <=> L-Isoleucine. L-Isoleucine + 2-Oxoglutarate <=> (S)-3-Methyl-2-oxopentanoic acid + L-Glutamate (R02199, EC 2.6.1.42). Catalysed by branched-chain amino acid aminotransferase: CPTA_02019.

Histidine biosynthesis, PRPP => histidine (module M00026, complete in this genome):
1. 5-Phospho-alpha-D-ribose 1-diphosphate <=> 1-(5-Phospho-D-ribosyl)-ATP. 1-(5-Phospho-D-ribosyl)-ATP + Diphosphate <=> ATP + 5-Phospho-alpha-D-ribose 1-diphosphate (R01071, EC 2.4.2.17). Catalysed by ATP phosphoribosyltransferase: CPTA_01617.
2. 1-(5-Phospho-D-ribosyl)-ATP <=> Phosphoribosyl-AMP. 1-(5-Phospho-D-ribosyl)-ATP + H2O <=> Phosphoribosyl-AMP + Diphosphate (R04035, EC 3.6.1.31). Catalysed by phosphoribosyl-ATP pyrophosphohydrolase: CPTA_01618.
3. Phosphoribosyl-AMP <=> 5-(5-Phospho-D-ribosylaminoformimino)-1-(5-phosphoribosyl)-imidazole-4-carboxamide. Phosphoribosyl-AMP + H2O <=> 5-(5-Phospho-D-ribosylaminoformimino)-1-(5-phosphoribosyl)-imidazole-4-carboxamide (R04037, EC 3.5.4.19). Catalysed by phosphoribosyl-AMP cyclohydrolase: CPTA_01935.
4. 5-(5-Phospho-D-ribosylaminoformimino)-1-(5-phosphoribosyl)-imidazole-4-carboxamide <=> N-(5'-Phospho-D-1'-ribulosylformimino)-5-amino-1-(5''-phospho-D-ribosyl)-4-imidazolecarboxamide (R04640, EC 5.3.1.16). Catalysed by phosphoribosyl isomerase A: CPTA_01939.
5. N-(5'-Phospho-D-1'-ribulosylformimino)-5-amino-1-(5''-phospho-D-ribosyl)-4-imidazolecarboxamide <=> D-erythro-1-(Imidazol-4-yl)glycerol 3-phosphate. N-(5'-Phospho-D-1'-ribulosylformimino)-5-amino-1-(5''-phospho-D-ribosyl)-4-imidazolecarboxamide + L-Glutamine <=> D-erythro-1-(Imidazol-4-yl)glycerol 3-phosphate + 1-(5'-Phosphoribosyl)-5-amino-4-imidazolecarboxamide + L-Glutamate (R04558, EC 4.3.2.10). Catalysed by imidazole glycerol-phosphate synthase subunit HisF: CPTA_01937; imidazole glycerol-phosphate synthase subunit HisH: CPTA_01940.
6. D-erythro-1-(Imidazol-4-yl)glycerol 3-phosphate <=> 3-(Imidazol-4-yl)-2-oxopropyl phosphate. D-erythro-1-(Imidazol-4-yl)glycerol 3-phosphate <=> 3-(Imidazol-4-yl)-2-oxopropyl phosphate + H2O (R03457, EC 4.2.1.19). Catalysed by imidazoleglycerol-phosphate dehydratase: CPTA_01944.
7. 3-(Imidazol-4-yl)-2-oxopropyl phosphate <=> L-Histidinol phosphate. L-Histidinol phosphate + 2-Oxoglutarate <=> 3-(Imidazol-4-yl)-2-oxopropyl phosphate + L-Glutamate (R03243, EC 2.6.1.9). Catalysed by histidinol-phosphate aminotransferase: CPTA_00649, CPTA_01945, CPTA_02085.
8. L-Histidinol phosphate <=> L-Histidinol. L-Histidinol phosphate + H2O <=> L-Histidinol + Orthophosphate (R03013, EC 3.1.3.15). Catalysed by histidinol-phosphatase: CPTA_01123.
9. L-Histidinol <=> L-Histidinal. L-Histidinol + NAD+ <=> L-Histidinal + NADH + H+ (R03012, EC 1.1.1.23). Catalysed by histidinol dehydrogenase: CPTA_01946.
10. L-Histidinal <=> L-Histidine. L-Histidinal + H2O + NAD+ <=> L-Histidine + NADH + H+ (R01163, EC 1.1.1.23). Catalysed by histidinol dehydrogenase: CPTA_01946.

C5 isoprenoid biosynthesis, non-mevalonate pathway (module M00096, complete in this genome):
1. D-Glyceraldehyde 3-phosphate + Pyruvate <=> 1-Deoxy-D-xylulose 5-phosphate. Pyruvate + D-Glyceraldehyde 3-phosphate <=> 1-Deoxy-D-xylulose 5-phosphate + CO2 (R05636, EC 2.2.1.7). Catalysed by 1-deoxy-D-xylulose-5-phosphate synthase: CPTA_01774.
2. 1-Deoxy-D-xylulose 5-phosphate <=> 2-C-Methyl-D-erythritol 4-phosphate. 2-C-Methyl-D-erythritol 4-phosphate + NADP+ <=> 1-Deoxy-D-xylulose 5-phosphate + NADPH + H+ (R05688, EC 1.1.1.267). Catalysed by 1-deoxy-D-xylulose-5-phosphate reductoisomerase: CPTA_01881.
3. 2-C-Methyl-D-erythritol 4-phosphate <=> 4-(Cytidine 5'-diphospho)-2-C-methyl-D-erythritol. 2-C-Methyl-D-erythritol 4-phosphate + CTP <=> 4-(Cytidine 5'-diphospho)-2-C-methyl-D-erythritol + Diphosphate (R05633, EC 2.7.7.60). Catalysed by 2-C-methyl-D-erythritol 4-phosphate cytidylyltransferase: CPTA_00140.
4. 4-(Cytidine 5'-diphospho)-2-C-methyl-D-erythritol <=> 2-Phospho-4-(cytidine 5'-diphospho)-2-C-methyl-D-erythritol. 4-(Cytidine 5'-diphospho)-2-C-methyl-D-erythritol + ATP <=> 2-Phospho-4-(cytidine 5'-diphospho)-2-C-methyl-D-erythritol + ADP (R05634, EC 2.7.1.148). Catalysed by 4-diphosphocytidyl-2-C-methyl-D-erythritol kinase: CPTA_01233.
5. 2-Phospho-4-(cytidine 5'-diphospho)-2-C-methyl-D-erythritol <=> 2-C-Methyl-D-erythritol 2,4-cyclodiphosphate. 2-Phospho-4-(cytidine 5'-diphospho)-2-C-methyl-D-erythritol <=> 2-C-Methyl-D-erythritol 2,4-cyclodiphosphate + CMP (R05637, EC 4.6.1.12). Catalysed by 2-C-methyl-D-erythritol 2,4-cyclodiphosphate synthase: CPTA_00139.
6. 2-C-Methyl-D-erythritol 2,4-cyclodiphosphate <=> 1-Hydroxy-2-methyl-2-butenyl 4-diphosphate. 2-C-Methyl-D-erythritol 2,4-cyclodiphosphate + 2 Reduced ferredoxin <=> 1-Hydroxy-2-methyl-2-butenyl 4-diphosphate + H2O + 2 Oxidized ferredoxin (R08689, EC 1.17.7.1). Catalysed by (E)-4-hydroxy-3-methylbut-2-enyl-diphosphate synthase: CPTA_01879. Alternatively: 1-Hydroxy-2-methyl-2-butenyl 4-diphosphate + H2O + Oxidized flavodoxin <=> 2-C-Methyl-D-erythritol 2,4-cyclodiphosphate + Reduced flavodoxin (R10859, EC 1.17.7.3). Catalysed by (E)-4-hydroxy-3-methylbut-2-enyl-diphosphate synthase: CPTA_01879.
7. 1-Hydroxy-2-methyl-2-butenyl 4-diphosphate <=> Isopentenyl diphosphate. 1-Hydroxy-2-methyl-2-butenyl 4-diphosphate + 2 Reduced ferredoxin + 2 H+ <=> Isopentenyl diphosphate + 2 Oxidized ferredoxin + H2O (R05884, EC 1.17.7.4). Catalysed by 4-hydroxy-3-methylbut-2-en-1-yl diphosphate reductase: CPTA_01296.
8. Isopentenyl diphosphate <=> Dimethylallyl diphosphate (R01123, EC 5.3.3.2). Catalysed by isopentenyl-diphosphate Delta-isomerase: CPTA_02132, CPTA_02133.

Shikimate pathway, phosphoenolpyruvate + erythrose-4P => chorismate (module M00022, complete in this genome):
1. Phosphoenolpyruvate + D-Erythrose 4-phosphate <=> 2-Dehydro-3-deoxy-D-arabino-heptonate 7-phosphate. Phosphoenolpyruvate + D-Erythrose 4-phosphate + H2O <=> 2-Dehydro-3-deoxy-D-arabino-heptonate 7-phosphate + Orthophosphate (R01826, EC 2.5.1.54). Catalysed by 3-deoxy-7-phosphoheptulonate synthase: CPTA_01998.
2. 2-Dehydro-3-deoxy-D-arabino-heptonate 7-phosphate <=> 3-Dehydroquinate. 2-Dehydro-3-deoxy-D-arabino-heptonate 7-phosphate <=> 3-Dehydroquinate + Orthophosphate (R03083, EC 4.2.3.4). Catalysed by 3-dehydroquinate synthase: CPTA_01714.
3. 3-Dehydroquinate <=> 3-Dehydroshikimate. 3-Dehydroquinate <=> 3-Dehydroshikimate + H2O (R03084, EC 4.2.1.10). Catalysed by 3-dehydroquinate dehydratase II: CPTA_01713.
4. 3-Dehydroshikimate <=> Shikimate. Shikimate + NADP+ <=> 3-Dehydroshikimate + NADPH + H+ (R02413, EC 1.1.1.25). Catalysed by shikimate dehydrogenase: CPTA_01356.
5. Shikimate <=> Shikimate 3-phosphate. ATP + Shikimate <=> ADP + Shikimate 3-phosphate (R02412, EC 2.7.1.71). Catalysed by shikimate kinase: CPTA_01715.
6. Shikimate 3-phosphate <=> 5-O-(1-Carboxyvinyl)-3-phosphoshikimate. Phosphoenolpyruvate + Shikimate 3-phosphate <=> Orthophosphate + 5-O-(1-Carboxyvinyl)-3-phosphoshikimate (R03460, EC 2.5.1.19). Catalysed by 3-phosphoshikimate 1-carboxyvinyltransferase: CPTA_01077.
7. 5-O-(1-Carboxyvinyl)-3-phosphoshikimate <=> Chorismate. 5-O-(1-Carboxyvinyl)-3-phosphoshikimate <=> Chorismate + Orthophosphate (R01714, EC 4.2.3.5). Catalysed by chorismate synthase: CPTA_01716.

Tryptophan biosynthesis, chorismate => tryptophan (module M00023, complete in this genome):
1. Chorismate <=> Anthranilate. Chorismate + Ammonia <=> Anthranilate + Pyruvate + H2O (R00985, EC 4.1.3.27). Catalysed by anthranilate synthase component I: CPTA_00494; anthranilate synthase component II: CPTA_00495. Alternatively: Chorismate + L-Glutamine <=> Anthranilate + Pyruvate + L-Glutamate (R00986, EC 4.1.3.27). Catalysed by anthranilate synthase component I: CPTA_00494; anthranilate synthase component II: CPTA_00495.
2. Anthranilate <=> N-(5-Phospho-D-ribosyl)anthranilate. N-(5-Phospho-D-ribosyl)anthranilate + Diphosphate <=> Anthranilate + 5-Phospho-alpha-D-ribose 1-diphosphate (R01073, EC 2.4.2.18). Catalysed by anthranilate phosphoribosyltransferase: CPTA_00496.
3. N-(5-Phospho-D-ribosyl)anthranilate <=> 1-(2-Carboxyphenylamino)-1-deoxy-D-ribulose 5-phosphate (R03509, EC 5.3.1.24). Catalysed by indole-3-glycerol phosphate synthase / phosphoribosylanthranilate isomerase: CPTA_00497; phosphoribosyl isomerase A: CPTA_01939.
4. 1-(2-Carboxyphenylamino)-1-deoxy-D-ribulose 5-phosphate <=> Indoleglycerol phosphate. 1-(2-Carboxyphenylamino)-1-deoxy-D-ribulose 5-phosphate <=> Indoleglycerol phosphate + CO2 + H2O (R03508, EC 4.1.1.48). Catalysed by indole-3-glycerol phosphate synthase: CPTA_01933; indole-3-glycerol phosphate synthase / phosphoribosylanthranilate isomerase: CPTA_00497.
5. Indoleglycerol phosphate <=> L-Tryptophan. L-Serine + Indoleglycerol phosphate <=> L-Tryptophan + D-Glyceraldehyde 3-phosphate + H2O (R02722, EC 4.2.1.20). Catalysed by tryptophan synthase alpha chain: CPTA_00500; tryptophan synthase beta chain: CPTA_00499.

Threonine biosynthesis, aspartate => homoserine => threonine (module M00018, complete in this genome):
1. L-Aspartate <=> 4-Phospho-L-aspartate. ATP + L-Aspartate <=> ADP + 4-Phospho-L-aspartate (R00480, EC 2.7.2.4). Catalysed by aspartate kinase: CPTA_00700.
2. 4-Phospho-L-aspartate <=> L-Aspartate 4-semialdehyde. L-Aspartate 4-semialdehyde + Orthophosphate + NADP+ <=> 4-Phospho-L-aspartate + NADPH + H+ (R02291, EC 1.2.1.11). Catalysed by aspartate-semialdehyde dehydrogenase: CPTA_00703.
3. L-Aspartate 4-semialdehyde <=> L-Homoserine. L-Homoserine + NAD+ <=> L-Aspartate 4-semialdehyde + NADH + H+ (R01773, EC 1.1.1.3). Catalysed by homoserine dehydrogenase: CPTA_01389. Alternatively: L-Homoserine + NADP+ <=> L-Aspartate 4-semialdehyde + NADPH + H+ (R01775, EC 1.1.1.3). Catalysed by homoserine dehydrogenase: CPTA_01389.
4. L-Homoserine <=> O-Phospho-L-homoserine. ATP + L-Homoserine <=> ADP + O-Phospho-L-homoserine (R01771, EC 2.7.1.39). Catalysed by homoserine kinase: CPTA_01390.
5. O-Phospho-L-homoserine <=> L-Threonine. O-Phospho-L-homoserine + H2O <=> L-Threonine + Orthophosphate (R01466, EC 4.2.3.1). Catalysed by threonine synthase: CPTA_02070.

Leucine biosynthesis, 2-oxoisovalerate => 2-oxoisocaproate (module M00432, complete in this genome):
1. 3-Methyl-2-oxobutanoic acid + Acetyl-CoA <=> alpha-Isopropylmalate. alpha-Isopropylmalate + CoA <=> Acetyl-CoA + 3-Methyl-2-oxobutanoic acid + H2O (R01213, EC 2.3.3.13). Catalysed by 2-isopropylmalate synthase: CPTA_00689.
2. alpha-Isopropylmalate <=> (2R,3S)-3-Isopropylmalate. alpha-Isopropylmalate <=> 2-Isopropylmaleate + H2O (R03968, EC 4.2.1.33). Catalysed by 3-isopropylmalate/(R)-2-methylmalate dehydratase large subunit: CPTA_01474; 3-isopropylmalate/(R)-2-methylmalate dehydratase small subunit: CPTA_01475. Then: (2R,3S)-3-Isopropylmalate <=> 2-Isopropylmaleate + H2O (R04001, EC 4.2.1.33). Catalysed by 3-isopropylmalate/(R)-2-methylmalate dehydratase large subunit: CPTA_01474; 3-isopropylmalate/(R)-2-methylmalate dehydratase small subunit: CPTA_01475.
3. (2R,3S)-3-Isopropylmalate => 4-Methyl-2-oxopentanoate. (2R,3S)-3-Isopropylmalate + NAD+ <=> (2S)-2-Isopropyl-3-oxosuccinate + NADH + H+ (R04426, EC 1.1.1.85). Catalysed by 3-isopropylmalate dehydrogenase: CPTA_01460. Then: 4-Methyl-2-oxopentanoate + CO2 <=> (2S)-2-Isopropyl-3-oxosuccinate (R01652). Non-enzymatic.

dTDP-L-Rha biosynthesis, Glc-1P => dTDP-L-Rha (module M00793, complete in this genome):
1. D-Glucose 1-phosphate <=> dTDP-glucose. dTTP + D-Glucose 1-phosphate <=> Diphosphate + dTDP-glucose (R02328, EC 2.7.7.24). Catalysed by glucose-1-phosphate thymidylyltransferase: CPTA_00764.
2. dTDP-glucose <=> dTDP-4-oxo-6-deoxy-D-glucose. dTDP-glucose <=> dTDP-4-oxo-6-deoxy-D-glucose + H2O (R06513, EC 4.2.1.46). Catalysed by dTDP-glucose 4,6-dehydratase: CPTA_00766.
3. dTDP-4-oxo-6-deoxy-D-glucose <=> dTDP-4-dehydro-beta-L-rhamnose (R06514, EC 5.1.3.13). Catalysed by dTDP-4-dehydrorhamnose 3,5-epimerase/reductase: CPTA_00765.
4. dTDP-4-dehydro-beta-L-rhamnose <=> dTDP-L-rhamnose. dTDP-L-rhamnose + NADP+ <=> dTDP-4-dehydro-beta-L-rhamnose + NADPH + H+ (R02777, EC 1.1.1.133). Catalysed by dTDP-4-dehydrorhamnose 3,5-epimerase/reductase: CPTA_00765.

C10-C20 isoprenoid biosynthesis, bacteria (module M00364, complete in this genome):
1. Dimethylallyl diphosphate + Isopentenyl diphosphate <=> Geranyl diphosphate. Dimethylallyl diphosphate + Isopentenyl diphosphate <=> Diphosphate + Geranyl diphosphate (R01658, EC 2.5.1.1). Catalysed by geranylgeranyl diphosphate synthase, type I: CPTA_01994.
2. Geranyl diphosphate + Isopentenyl diphosphate <=> trans,trans-Farnesyl diphosphate. Geranyl diphosphate + Isopentenyl diphosphate <=> Diphosphate + trans,trans-Farnesyl diphosphate (R02003, EC 2.5.1.10). Catalysed by geranylgeranyl diphosphate synthase, type I: CPTA_01994.
3. trans,trans-Farnesyl diphosphate + Isopentenyl diphosphate <=> Geranylgeranyl diphosphate. trans,trans-Farnesyl diphosphate + Isopentenyl diphosphate <=> Diphosphate + Geranylgeranyl diphosphate (R02061, EC 2.5.1.29). Catalysed by geranylgeranyl diphosphate synthase, type I: CPTA_01994.

Cysteine biosynthesis, serine => cysteine (module M00021, complete in this genome):
1. L-Serine <=> O-Acetyl-L-serine. L-Serine + Acetyl-CoA <=> O-Acetyl-L-serine + CoA (R00586, EC 2.3.1.30). Catalysed by serine O-acetyltransferase: CPTA_00077.
2. O-Acetyl-L-serine + Hydrogen sulfide <=> L-Cysteine. O-Acetyl-L-serine + Hydrogen sulfide <=> L-Cysteine + Acetate (R00897, EC 2.5.1.47). Catalysed by cysteine synthase: CPTA_00076.

Heme biosynthesis, plants and bacteria, glutamate => heme (module M00121, partly present):
1. L-Glutamate <=> L-Glutamyl-tRNA(Glu). tRNA(Glu) + L-Glutamate + ATP <=> L-Glutamyl-tRNA(Glu) + Diphosphate + AMP (R05578, EC 6.1.1.17). Catalysed by glutamyl-tRNA synthetase: CPTA_00665, CPTA_01466.
2. L-Glutamyl-tRNA(Glu) <=> (S)-4-Amino-5-oxopentanoate. L-Glutamyl-tRNA(Glu) + NADPH + H+ <=> (S)-4-Amino-5-oxopentanoate + tRNA(Glu) + NADP+ (R04109, EC 1.2.1.70). Catalysed by glutamyl-tRNA reductase: CPTA_00803.
3. (S)-4-Amino-5-oxopentanoate <=> 5-Aminolevulinate. 5-Aminolevulinate <=> (S)-4-Amino-5-oxopentanoate (R02272, EC 5.4.3.8). Catalysed by glutamate-1-semialdehyde 2,1-aminomutase: CPTA_00812.
4. 5-Aminolevulinate <=> Porphobilinogen. 2 5-Aminolevulinate <=> Porphobilinogen + 2 H2O (R00036, EC 4.2.1.24). Catalysed by porphobilinogen synthase: CPTA_00806.
5. Porphobilinogen <=> Hydroxymethylbilane. 4 Porphobilinogen + H2O <=> Hydroxymethylbilane + 4 Ammonia (R00084, EC 2.5.1.61). Catalysed by hydroxymethylbilane synthase: CPTA_00804.
6. Hydroxymethylbilane <=> Uroporphyrinogen III. Hydroxymethylbilane <=> Uroporphyrinogen III + H2O (R03165, EC 4.2.1.75). Catalysed by uroporphyrinogen III methyltransferase / synthase: CPTA_00805.
7. Uroporphyrinogen III <=> Coproporphyrinogen III. Uroporphyrinogen III <=> Coproporphyrinogen III + 4 CO2 (R03197, EC 4.1.1.37). Catalysed by uroporphyrinogen decarboxylase: CPTA_00809.
8. Coproporphyrinogen III <=> Protoporphyrinogen IX. Reaction R03220 or R06895. No gene is listed for this step.
9. Protoporphyrinogen IX <=> Protoporphyrin. Protoporphyrinogen IX + 3 Oxygen <=> Protoporphyrin + 3 Hydrogen peroxide (R03222, EC 1.3.3.4). Catalysed by protoporphyrinogen/coproporphyrinogen III oxidase: CPTA_00810.
10. Protoporphyrin <=> Heme. Protoporphyrin + Fe2+ <=> Heme + 2 H+ (R00310, EC 4.98.1.1). Catalysed by protoporphyrin/coproporphyrin ferrochelatase: CPTA_01647.

Riboflavin biosynthesis, plants and bacteria, GTP => riboflavin/FMN/FAD (module M00125, partly present):
1. GTP <=> 2,5-Diamino-6-(5-phospho-D-ribosylamino)pyrimidin-4(3H)-one. GTP + 4 H2O <=> Formate + 2,5-Diamino-6-(5-phospho-D-ribosylamino)pyrimidin-4(3H)-one + 2 Orthophosphate (R00425, EC 3.5.4.25). Catalysed by 3,4-dihydroxy 2-butanone 4-phosphate synthase / GTP cyclohydrolase II: CPTA_01687.
2. 2,5-Diamino-6-(5-phospho-D-ribosylamino)pyrimidin-4(3H)-one <=> 5-Amino-6-(5'-phosphoribosylamino)uracil. 2,5-Diamino-6-(5-phospho-D-ribosylamino)pyrimidin-4(3H)-one + H2O <=> 5-Amino-6-(5'-phosphoribosylamino)uracil + Ammonia (R03459, EC 3.5.4.26). Catalysed by diaminohydroxyphosphoribosylaminopyrimidine deaminase / 5-amino-6-(5-phosphoribosylamino)uracil reductase: CPTA_01689.
3. 5-Amino-6-(5'-phosphoribosylamino)uracil <=> 5-Amino-6-(5'-phospho-D-ribitylamino)uracil. 5-Amino-6-(5'-phospho-D-ribitylamino)uracil + NADP+ <=> 5-Amino-6-(5'-phosphoribosylamino)uracil + NADPH + H+ (R03458, EC 1.1.1.193). Catalysed by diaminohydroxyphosphoribosylaminopyrimidine deaminase / 5-amino-6-(5-phosphoribosylamino)uracil reductase: CPTA_01689.
4. 5-Amino-6-(5'-phospho-D-ribitylamino)uracil <=> 5-Amino-6-(1-D-ribitylamino)uracil. Reaction R07280. No gene is listed for this step.
5. New starting compound: D-Ribulose 5-phosphate <=> L-3,4-Dihydroxybutan-2-one 4-phosphate. D-Ribulose 5-phosphate <=> L-3,4-Dihydroxybutan-2-one 4-phosphate + Formate (R07281, EC 4.1.99.12). Catalysed by 3,4-dihydroxy 2-butanone 4-phosphate synthase / GTP cyclohydrolase II: CPTA_01687.
6. 5-Amino-6-(1-D-ribitylamino)uracil + L-3,4-Dihydroxybutan-2-one 4-phosphate <=> 6,7-Dimethyl-8-(D-ribityl)lumazine. 5-Amino-6-(1-D-ribitylamino)uracil + L-3,4-Dihydroxybutan-2-one 4-phosphate <=> 6,7-Dimethyl-8-(D-ribityl)lumazine + 2 H2O + Orthophosphate (R04457, EC 2.5.1.78). Catalysed by 6,7-dimethyl-8-ribityllumazine synthase: CPTA_01686.
7. 6,7-Dimethyl-8-(D-ribityl)lumazine <=> Riboflavin. 2 6,7-Dimethyl-8-(D-ribityl)lumazine <=> Riboflavin + 5-Amino-6-(1-D-ribitylamino)uracil (R00066, EC 2.5.1.9). Catalysed by riboflavin synthase: CPTA_01688.
8. Riboflavin <=> FMN. ATP + Riboflavin <=> ADP + FMN (R00549, EC 2.7.1.26). Catalysed by riboflavin kinase / FMN adenylyltransferase: CPTA_01850.
9. FMN <=> FAD. ATP + FMN <=> Diphosphate + FAD (R00161, EC 2.7.7.2). Catalysed by riboflavin kinase / FMN adenylyltransferase: CPTA_01850.

Menaquinone biosynthesis, chorismate (+ polyprenyl-PP) => menaquinol (module M00116, partly present):
1. Chorismate <=> Isochorismate (R01717, EC 5.4.4.2). Catalysed by isochorismate synthase: CPTA_01465.
2. Isochorismate <=> 2-Succinyl-5-enolpyruvyl-6-hydroxy-3-cyclohexene-1-carboxylate. Isochorismate + 2-Oxoglutarate <=> 2-Succinyl-5-enolpyruvyl-6-hydroxy-3-cyclohexene-1-carboxylate + CO2 (R08165, EC 2.2.1.9). Catalysed by 2-succinyl-5-enolpyruvyl-6-hydroxy-3-cyclohexene-1-carboxylate synthase: CPTA_00829.
3. 2-Succinyl-5-enolpyruvyl-6-hydroxy-3-cyclohexene-1-carboxylate <=> (1R,6R)-6-Hydroxy-2-succinylcyclohexa-2,4-diene-1-carboxylate. Reaction R08166. No gene is listed for this step.
4. (1R,6R)-6-Hydroxy-2-succinylcyclohexa-2,4-diene-1-carboxylate <=> 2-Succinylbenzoate. 2-Succinylbenzoate + H2O <=> (1R,6R)-6-Hydroxy-2-succinylcyclohexa-2,4-diene-1-carboxylate (R04031, EC 4.2.1.113). Catalysed by o-succinylbenzoate synthase: CPTA_00828.
5. 2-Succinylbenzoate <=> 2-Succinylbenzoyl-CoA. ATP + 2-Succinylbenzoate + CoA <=> AMP + Diphosphate + 2-Succinylbenzoyl-CoA (R04030, EC 6.2.1.26). Catalysed by o-succinylbenzoate---CoA ligase: CPTA_00825.
6. 2-Succinylbenzoyl-CoA <=> 1,4-Dihydroxy-2-naphthoyl-CoA. 2-Succinylbenzoyl-CoA <=> 1,4-Dihydroxy-2-naphthoyl-CoA + H2O (R07263, EC 4.1.3.36). Catalysed by naphthoate synthase: CPTA_00826.
7. 1,4-Dihydroxy-2-naphthoyl-CoA <=> 1,4-Dihydroxy-2-naphthoate. 1,4-Dihydroxy-2-naphthoyl-CoA + H2O <=> 1,4-Dihydroxy-2-naphthoate + CoA (R07262, EC 3.1.2.28). Catalysed by 1,4-dihydroxy-2-naphthoyl-CoA hydrolase: CPTA_01577.
8. 1,4-Dihydroxy-2-naphthoate + all-trans-Polyprenyl diphosphate <=> Demethylmenaquinol. all-trans-Polyprenyl diphosphate + 1,4-Dihydroxy-2-naphthoate <=> Demethylmenaquinol + Diphosphate + CO2 (R10757, EC 2.5.1.74). Catalysed by 1,4-dihydroxy-2-naphthoate polyprenyltransferase: CPTA_00824.
9. Demethylmenaquinol <=> Menaquinol. Demethylmenaquinol + S-Adenosyl-L-methionine <=> Menaquinol + S-Adenosyl-L-homocysteine (R09736, EC 2.1.1.163). Catalysed by demethylmenaquinone methyltransferase / 2-methoxy-6-polyprenyl-1,4-benzoquinol methylase: CPTA_00832.

Lysine biosynthesis, DAP aminotransferase pathway, aspartate => lysine (module M00527, partly present):
1. L-Aspartate <=> 4-Phospho-L-aspartate. Reaction R00480 (CPTA_00700), as in step 1 of module M00018.
2. 4-Phospho-L-aspartate <=> L-Aspartate 4-semialdehyde. Reaction R02291 (CPTA_00703), as in step 2 of module M00018.
3. L-Aspartate 4-semialdehyde <=> (2S,4S)-4-Hydroxy-2,3,4,5-tetrahydrodipicolinate. L-Aspartate 4-semialdehyde + Pyruvate <=> (2S,4S)-4-Hydroxy-2,3,4,5-tetrahydrodipicolinate + H2O (R10147, EC 4.3.3.7). Catalysed by 4-hydroxy-tetrahydrodipicolinate synthase: CPTA_00007, CPTA_00478, CPTA_01843.
4. (2S,4S)-4-Hydroxy-2,3,4,5-tetrahydrodipicolinate <=> 2,3,4,5-Tetrahydrodipicolinate. 2,3,4,5-Tetrahydrodipicolinate + NAD+ + H2O <=> (2S,4S)-4-Hydroxy-2,3,4,5-tetrahydrodipicolinate + NADH + H+ (R04198, EC 1.17.1.8). Catalysed by 4-hydroxy-tetrahydrodipicolinate reductase: CPTA_01846. Alternatively: 2,3,4,5-Tetrahydrodipicolinate + NADP+ + H2O <=> (2S,4S)-4-Hydroxy-2,3,4,5-tetrahydrodipicolinate + NADPH + H+ (R04199, EC 1.17.1.8). Catalysed by 4-hydroxy-tetrahydrodipicolinate reductase: CPTA_01846.
5. 2,3,4,5-Tetrahydrodipicolinate <=> LL-2,6-Diaminoheptanedioate. Reaction R07613. No gene is listed for this step.
6. LL-2,6-Diaminoheptanedioate <=> meso-2,6-Diaminoheptanedioate (R02735, EC 5.1.1.7). Catalysed by diaminopimelate epimerase: CPTA_01819.
7. meso-2,6-Diaminoheptanedioate <=> L-Lysine. meso-2,6-Diaminoheptanedioate <=> L-Lysine + CO2 (R00451, EC 4.1.1.20). Catalysed by diaminopimelate decarboxylase: CPTA_01171, CPTA_01388.

Ornithine-ammonia cycle (module M00978, partly present):
1. Ammonia <=> L-Glutamine. ATP + L-Glutamate + Ammonia <=> ADP + Orthophosphate + L-Glutamine (R00253, EC 6.3.1.2). Catalysed by glutamine synthetase: CPTA_02031, CPTA_02076.
2. L-Glutamine <=> Carbamoyl phosphate. 2 ATP + L-Glutamine + HCO3- + H2O <=> 2 ADP + Orthophosphate + L-Glutamate + Carbamoyl phosphate (R00575, EC 6.3.5.5). Catalysed by carbamoyl-phosphate synthase large subunit: CPTA_01702; carbamoyl-phosphate synthase small subunit: CPTA_01703.
3. Carbamoyl phosphate <=> L-Citrulline. Carbamoyl phosphate + L-Ornithine <=> Orthophosphate + L-Citrulline (R01398, EC 2.1.3.3). Catalysed by ornithine carbamoyltransferase: CPTA_01519.
4. L-Citrulline <=> N-(L-Arginino)succinate. ATP + L-Citrulline + L-Aspartate <=> AMP + Diphosphate + N-(L-Arginino)succinate (R01954, EC 6.3.4.5). Catalysed by argininosuccinate synthase: CPTA_01521.
5. N-(L-Arginino)succinate <=> L-Arginine. N-(L-Arginino)succinate <=> Fumarate + L-Arginine (R01086, EC 4.3.2.1). Catalysed by argininosuccinate lyase: CPTA_01522.
6. L-Arginine <=> CO2 + Ammonia. Reaction R13308. No gene is listed for this step.

Glyoxylate cycle (module M00012, partly present):
1. Acetyl-CoA + Oxaloacetate <=> Citrate. Citrate + CoA <=> Acetyl-CoA + H2O + Oxaloacetate (R00351, EC 2.3.3.1). Catalysed by citrate synthase: CPTA_01154.
2. Citrate <=> cis-Aconitate. Citrate <=> cis-Aconitate + H2O (R01325, EC 4.2.1.3). Catalysed by aconitate hydratase: CPTA_01650.
3. cis-Aconitate <=> Isocitrate. Isocitrate <=> cis-Aconitate + H2O (R01900, EC 4.2.1.3). Catalysed by aconitate hydratase: CPTA_01650.
4. Isocitrate <=> Glyoxylate. Reaction R00479. No gene is listed for this step.
5. Acetyl-CoA + Glyoxylate => (S)-Malate. Reaction R00472 or R00473 then R10612. No gene is listed for this step.
6. (S)-Malate <=> Oxaloacetate. (S)-Malate + NAD+ <=> Oxaloacetate + NADH + H+ (R00342, EC 1.1.1.37). Catalysed by malate dehydrogenase: CPTA_02190.

Phenylalanine biosynthesis, chorismate => phenylpyruvate => phenylalanine (module M00024, partly present):
1. Chorismate <=> Prephenate (R01715, EC 5.4.99.5). Catalysed by chorismate mutase: CPTA_01192.
2. Prephenate <=> Phenylpyruvate. Prephenate <=> Phenylpyruvate + H2O + CO2 (R01373, EC 4.2.1.51). Catalysed by prephenate dehydratase: CPTA_00379.
3. Phenylpyruvate <=> L-Phenylalanine. L-Phenylalanine + 2-Oxoglutarate <=> Phenylpyruvate + L-Glutamate (R00694, EC 2.6.1.9). Catalysed by histidinol-phosphate aminotransferase: CPTA_00649, CPTA_01945, CPTA_02085.

Pantothenate biosynthesis, valine/L-aspartate => pantothenate (module M00119, partly present):
1. L-Valine <=> 3-Methyl-2-oxobutanoic acid. Reaction R01214 (CPTA_02019), as in step 5 of module M00019.
2. 3-Methyl-2-oxobutanoic acid <=> 2-Dehydropantoate. Reaction R01226. No gene is listed for this step.
3. 2-Dehydropantoate <=> (R)-Pantoate. (R)-Pantoate + NADP+ <=> 2-Dehydropantoate + NADPH + H+ (R02472, EC 1.1.1.169). Catalysed by 2-dehydropantoate 2-reductase: CPTA_01307.
4. New starting compound: L-Aspartate <=> beta-Alanine. Reaction R00489. No gene is listed for this step.
5. (R)-Pantoate + beta-Alanine <=> Pantothenate. ATP + (R)-Pantoate + beta-Alanine <=> AMP + Diphosphate + Pantothenate (R02473, EC 6.3.2.1). Catalysed by pantoate--beta-alanine ligase: CPTA_00166.

Trehalose biosynthesis, D-glucose-1P => trehalose (module M00565, partly present):
1. D-Glucose 1-phosphate <=> ADP-glucose. ATP + D-Glucose 1-phosphate <=> Diphosphate + ADP-glucose (R00948, EC 2.7.7.27). Catalysed by glucose-1-phosphate adenylyltransferase: CPTA_01344.
2. ADP-glucose <=> Amylose. Reaction R02421. No gene is listed for this step.
3. Amylose <=> Starch (R02110, EC 2.4.1.18). Catalysed by 1,4-alpha-glucan branching enzyme: CPTA_01413.
4. Starch <=> Maltodextrin. Starch + n H2O <=> (n+1) Maltodextrin (R11261, EC 3.2.1.68). Catalysed by isoamylase: CPTA_01951.
5. Maltodextrin <=> 1-alpha-D-[(1->4)-alpha-D-Glucosyl](n-1)-alpha-D-glucopyranoside. Reaction R01824. No gene is listed for this step.
6. 1-alpha-D-[(1->4)-alpha-D-Glucosyl](n-1)-alpha-D-glucopyranoside <=> alpha,alpha-Trehalose. Reaction R11256. No gene is listed for this step.

Further reactions:
* Geranylgeranyl diphosphate <=> Prephytoene diphosphate. 2 Geranylgeranyl diphosphate <=> Diphosphate + Prephytoene diphosphate (R02065, EC 2.5.1.32). Catalysed by 15-cis-phytoene synthase: CPTA_00490.
* Prephytoene diphosphate <=> 15-cis-Phytoene. Prephytoene diphosphate <=> Diphosphate + 15-cis-Phytoene (R04218, EC 2.5.1.32). Catalysed by 15-cis-phytoene synthase: CPTA_00490.
* 2-Phosphoglycolate <=> Glycolate. 2-Phosphoglycolate + H2O <=> Glycolate + Orthophosphate (R01334, EC 3.1.3.18). Catalysed by phosphoglycolate phosphatase: CPTA_02086.
* Hydrogen peroxide <=> Oxygen. 2 Hydrogen peroxide <=> Oxygen + 2 H2O (R00009, EC 1.11.1.6). Catalysed by catalase: CPTA_00705.
* Glycine <=> L-Serine. 5,10-Methylenetetrahydrofolate + Glycine + H2O <=> Tetrahydrofolate + L-Serine (R00945, EC 2.1.2.1). Catalysed by glycine hydroxymethyltransferase: CPTA_01282.
* Glycine <=> Ammonia. Glycine + Tetrahydrofolate + NAD+ <=> 5,10-Methylenetetrahydrofolate + Ammonia + CO2 + NADH + H+ (R01221, EC 1.4.1.27). Catalysed by glycine cleavage system P protein (glycine dehydrogenase): CPTA_02023; dihydrolipoyl dehydrogenase: CPTA_00771; glycine cleavage system T protein (aminomethyltransferase): CPTA_02024; glycine cleavage system H protein: CPTA_02025.
* 2-Methoxy-6-all-trans-polyprenyl-1,4-benzoquinol <=> 5-Methoxy-2-methyl-3-(all-trans-polyprenyl)benzene-1,4-diol. S-Adenosyl-L-methionine + 2-Methoxy-6-all-trans-polyprenyl-1,4-benzoquinol <=> S-Adenosyl-L-homocysteine + 5-Methoxy-2-methyl-3-(all-trans-polyprenyl)benzene-1,4-diol (R09737, EC 2.1.1.201). Catalysed by demethylmenaquinone methyltransferase / 2-methoxy-6-polyprenyl-1,4-benzoquinol methylase: CPTA_00832.
* D-Fructose 6-phosphate <=> D-Mannose 6-phosphate. D-Mannose 6-phosphate <=> D-Fructose 6-phosphate (R00772, EC 5.3.1.8). Catalysed by mannose-6-phosphate isomerase: CPTA_01058.
* D-Mannose 6-phosphate <=> D-Mannose 1-phosphate (R01818, EC 5.4.2.8). Catalysed by phosphomannomutase: CPTA_00694, CPTA_01017, CPTA_01055.
* D-Mannose 1-phosphate <=> GDP-mannose. GTP + D-Mannose 1-phosphate <=> Diphosphate + GDP-mannose (R00885, EC 2.7.7.13). Catalysed by mannose-1-phosphate guanylyltransferase: CPTA_01051.
* Uroporphyrinogen III <=> Precorrin 2. 2 S-Adenosyl-L-methionine + Uroporphyrinogen III <=> 2 S-Adenosyl-L-homocysteine + Precorrin 2 (R03194, EC 2.1.1.107). Catalysed by uroporphyrin-III C-methyltransferase: CPTA_01864; uroporphyrinogen III methyltransferase / synthase: CPTA_00805.
* Anthraniloyl-CoA <=> 2-Methylquinolin-4-ol. Anthraniloyl-CoA + 2 Malonyl-CoA <=> 2-Methylquinolin-4-ol + 3 CO2 + 3 CoA (R12049, EC 2.3.1.-). Catalysed by acyl carrier protein: CPTA_02093.
* Indoleglycerol phosphate <=> Indole. Indoleglycerol phosphate <=> Indole + D-Glyceraldehyde 3-phosphate (R02340, EC 4.2.1.20). Catalysed by tryptophan synthase alpha chain: CPTA_00500; tryptophan synthase beta chain: CPTA_00499.
* L-Methionine <=> S-Adenosyl-L-methionine. Orthophosphate + Diphosphate + S-Adenosyl-L-methionine <=> ATP + L-Methionine + H2O (R00177, EC 2.5.1.6). Catalysed by S-adenosylmethionine synthetase: CPTA_01695.
* Fe-coproporphyrin III <=> Heme. Fe-coproporphyrin III + 2 S-Adenosyl-L-methionine <=> Heme + 2 CO2 + 2 5'-Deoxyadenosine + 2 L-Methionine (R12002, EC 1.3.98.6). Catalysed by AdoMet-dependent heme synthase: CPTA_01501.
* Fe-coproporphyrin III <=> Heme. Fe-coproporphyrin III + 2 Hydrogen peroxide <=> Heme + 2 CO2 + 4 H2O (R11522, EC 1.3.98.5). Catalysed by hydrogen peroxide-dependent heme synthase: CPTA_01771.
* L-Arogenate <=> L-Phenylalanine. L-Arogenate <=> L-Phenylalanine + H2O + CO2 (R00691, EC 4.2.1.51). Catalysed by prephenate dehydratase: CPTA_00379.
